AGORA2 Clostridium clostridioforme 90A1: Aminosugar metabolism
Organism: Clostridium clostridioforme 90A1
21 reactions and 46 genes.

1. Hexosaminidase, EC 3.2.1.52
   N,N-diacetylchitobiose + H2O ⇌ 2 N-acetyl-D-glucosamine  (cytosol)
   Genes: HMPREF1087_RS13620 or HMPREF1087_RS13980

2. CDPglucose 4,6-hydro-lyase, EC 4.2.1.45
   CDPglucose → CDP-4-dehydro-6-deoxy-D-glucose + H2O  (cytosol)
   Genes: HMPREF1087_RS15585

3. UDPglucosamine 4-epimerase
   UDP-glucosamine ⇌ UDP-galactosamine  (cytosol)
   Genes: WP_002583389.1 or HMPREF1087_RS07510 or WP_049589393.1 or HMPREF1087_RS01900 or HMPREF1087_RS19360 or HMPREF1087_RS07655 or HMPREF1087_RS19350

4. Galactosamine-6-phosphate deaminase
   D-galactosamine-6-phosphate + H2O → Ammonium + D-Tagatose 6-phosphate  (cytosol)
   Genes: WP_002584190.1

5. UDPgalactopyranose mutase, EC 5.4.99.9
   UDP-D-galactose(2-) → UDP-D-galacto-1,4-furanose  (cytosol)
   Genes: HMPREF1087_RS19525 or HMPREF1087_RS15825 or WP_002585756.1 or WP_002587321.1

6. Phosphoacetylglucosamine Mutase, EC 5.4.2.3
   N-acetyl-D-glucosamine 6-phosphate(2-) ⇌ N-Acetyl-D-glucosamine 1-phosphate  (cytosol)
   Genes: HMPREF1087_RS13260 or WP_002586242.1

7. UDP-N-Acetylglucosamine Diphosphorylase, EC 2.7.7.23
   N-Acetyl-D-glucosamine 1-phosphate + H+ + UTP → Diphosphate + UDP-N-acetyl-alpha-D-glucosamine(2-)  (cytosol)
   Genes: 999403.4.518_5_4.peg

8. UDP-N-acetylglucosamine 2-epimerase, EC 5.1.3.14
   UDP-N-acetyl-alpha-D-glucosamine(2-) ⇌ UDP-N-acetyl-D-mannosamine  (cytosol)
   Genes: HMPREF1087_RS07645 or WP_002584019.1

9. beta-1,4-N-acetylmannosaminyltransferase, EC 2.4.1.187
   UDP-N-acetyl-D-mannosamine + Undecaprenyl diphospho N-acetyl-glucosamine ⇌ N-Acetyl-beta-D-mannosaminyl-1,4-N-acetyl-D- glucosaminyldiphosphoundecaprenol + H+ + UDP  (cytosol)

10. UDP-N-acetyl-D-glucosamine 2-epimerase (Hydrolysis), EC 3.2.1.183, 5.1.3.14, 5.1.3.7
   H2O + UDP-N-acetyl-alpha-D-glucosamine(2-) ⇌ N-acetyl-D-mannosamine + H+ + UDP  (cytosol)
   Genes: HMPREF1087_RS07645 or WP_002584019.1

11. N-acetylneuraminate synthase, EC 2.5.1.56, 4.1.3.19
   N-acetyl-D-mannosamine + H2O + Phosphoenolpyruvate → N-acetylneuraminate + phosphate  (cytosol)
   Genes: (WP_002584024.1 or HMPREF1087_RS07670) or (WP_002585040.1 or WP_038260319.1)

12. N-Acetylneuraminate lyase, EC 4.1.3.3
   N-acetylneuraminate → N-acetyl-D-mannosamine + Pyruvate  (cytosol)
   Genes: (WP_002585914.1 or HMPREF1087_RS15000 or WP_002585740.1 or HMPREF1087_RS15905) or (WP_002585740.1 or WP_002585914.1 or HMPREF1087_RS15000 or HMPREF1087_RS15905)

13. N-Acetyl-D-Mannosamine Kinase, EC 2.7.1.60
   N-acetyl-D-mannosamine + ATP → N-acetyl-D-mannosamine 6-phosphate(2-) + ADP + H+  (cytosol)
   Genes: HMPREF1087_RS14985

14. N-Acetylneuraminate 9-Phosphate Pyruvate-Lyase (Pyruvate-Phosphorylating), EC 2.5.1.57
   N-acetyl-D-mannosamine 6-phosphate(2-) + H2O + Phosphoenolpyruvate → N-Acetylneuraminate 9-phosphate + phosphate  (cytosol)
   Genes: WP_038260319.1 or WP_002585040.1

15. N-acetylmannosamine 6-phosphate epimerase, EC 5.1.3.9
   N-acetyl-D-mannosamine 6-phosphate(2-) ⇌ N-acetyl-D-glucosamine 6-phosphate(2-)  (cytosol)
   Genes: WP_002585913.1 or WP_002585742.1 or HMPREF1087_RS15005 or HMPREF1087_RS15895

16. N-Acetylglucosamine-6-Phosphate Deacetylase, EC 3.5.1.25
   N-acetyl-D-glucosamine 6-phosphate(2-) + H2O → Acetate + D-Glucosamine 6-phosphate  (cytosol)
   Genes: HMPREF1087_RS10635 or WP_002585121.1

17. Glucosamine-6-Phosphate Deaminase, EC 3.5.99.6
   D-Glucosamine 6-phosphate + H2O → D-Fructose 6-phosphate + Ammonium  (cytosol)
   Genes: HMPREF1087_RS10245 or WP_002585420.1 or WP_002584502.1 or HMPREF1087_RS27195

18. Glutamine-Fructose-6-Phosphate Transaminase, EC 2.6.1.16
   D-Fructose 6-phosphate + L-glutamine → D-Glucosamine 6-phosphate + L-glutamate  (cytosol)
   Genes: 999403.4.1628.peg or 999403.4.673.peg

19. CMP Sialic Acid Synthase, EC 2.7.7.43
   N-acetylneuraminate + CTP → CMP-N-acetyl-beta-neuraminate(2-) + Diphosphate  (cytosol)
   Genes: HMPREF1087_RS07665

20. UDP-N-Acetylglucosamine 4-Epimerase, EC 5.1.3.7
   UDP-N-acetyl-alpha-D-glucosamine(2-) ⇌ UDP-N-acetyl-D-galactosamine(2-)  (cytosol)
   Genes: WP_002583389.1 or HMPREF1087_RS07510 or HMPREF1087_RS01900 or WP_049589393.1 or HMPREF1087_RS19350 or HMPREF1087_RS19360 or HMPREF1087_RS07655

21. UDP-N-acetylglucosamine 1-carboxyvinyltransferase (EC 2.5.1.7)
   Phosphoenolpyruvate + UDP-N-acetyl-alpha-D-glucosamine(2-) ⇌ phosphate + UDP-N-acetyl-3-O-(1-carboxyvinyl)-D-glucosamine  (cytosol)
   Genes: HMPREF1087_RS26430 or WP_002585037.1 or WP_002583915.1 or HMPREF1087_RS07115

Genes: HMPREF1087_RS13260, WP_002586242.1, WP_038260319.1, WP_002585040.1, WP_002584024.1, HMPREF1087_RS07670, WP_002585914.1, HMPREF1087_RS15000, WP_002585740.1, HMPREF1087_RS15905, HMPREF1087_RS10635, WP_002585121.1, HMPREF1087_RS13620, HMPREF1087_RS13980, WP_002585913.1, WP_002585742.1, HMPREF1087_RS15005, HMPREF1087_RS15895, HMPREF1087_RS14985, HMPREF1087_RS15585, HMPREF1087_RS07665, WP_002583389.1, HMPREF1087_RS07510, WP_049589393.1, HMPREF1087_RS01900, HMPREF1087_RS19360, HMPREF1087_RS07655, HMPREF1087_RS19350, HMPREF1087_RS10245, WP_002585420.1, WP_002584502.1, HMPREF1087_RS27195, WP_002584190.1, 999403.4.1628.peg, 999403.4.673.peg, HMPREF1087_RS07645, WP_002584019.1, HMPREF1087_RS26430, WP_002585037.1, WP_002583915.1, HMPREF1087_RS07115, 999403.4.518_5_4.peg, HMPREF1087_RS19525, HMPREF1087_RS15825, WP_002585756.1, WP_002587321.1